One subsystem of blankName (saracardoso/Metabolic_Models), a genome-scale metabolic model of Homo sapiens: 35 reactions and 21 genes.

1. MAR05258
   albumin + 608 ATP + 1216 H2O → 608 ADP + 63 alanine + 27 arginine + 17 asparagine + 36 aspartate + 35 cysteine + 62 glutamate + 20 glutamine + 13 glycine + 619 H+ + 16 histidine + 9 isoleucine + 64 leucine + 60 lysine + 7 methionine + 35 phenylalanine + 608 Pi + 24 proline + 28 serine + 29 threonine + 2 tryptophan + 19 tyrosine + 43 valine  (cytosol)
   Genes: ALB Closed in the default model.

2. MAR05259
   albumin [lysosome] + 608 ATP [lysosome] + 1216 H2O [lysosome] → 608 ADP [lysosome] + 63 alanine [lysosome] + 27 arginine [lysosome] + 17 asparagine [lysosome] + 36 aspartate [lysosome] + 35 cysteine [lysosome] + 62 glutamate [lysosome] + 20 glutamine [lysosome] + 13 glycine [lysosome] + 619 H+ [cytosol] + 16 histidine [lysosome] + 9 isoleucine [lysosome] + 64 leucine [lysosome] + 60 lysine [lysosome] + 7 methionine [lysosome] + 35 phenylalanine [lysosome] + 608 Pi [lysosome] + 24 proline [lysosome] + 28 serine [lysosome] + 29 threonine [lysosome] + 2 tryptophan [lysosome] + 19 tyrosine [lysosome] + 43 valine [lysosome]
   Genes: CTSA or CTSG or LGMN or CTSZ or CTSH or CTSC or CTSD or NAPSA or CTSL or CTSV or CTSK or CTSS or CTSB or TPP1 or CTSW or CTSF or CTSE or CTSO Closed in the default model.

3. MAR05260
   antichymotrypsin + 422 ATP + 844 H2O → 422 ADP + 34 alanine + 16 arginine + 19 asparagine + 25 aspartate + 3 cysteine + 29 glutamate + 17 glutamine + 16 glycine + 434 H+ + 9 histidine + 20 isoleucine + 59 leucine + 26 lysine + 14 methionine + 25 phenylalanine + 422 Pi + 16 proline + 30 serine + 29 threonine + 3 tryptophan + 9 tyrosine + 24 valine  (cytosol) Closed in the default model.

4. MAR05261
   antichymotrypsin + 422 ATP + 844 H2O → 422 ADP + 34 alanine + 16 arginine + 19 asparagine + 25 aspartate + 3 cysteine + 29 glutamate + 17 glutamine + 16 glycine + 434 H+ + 9 histidine + 20 isoleucine + 59 leucine + 26 lysine + 14 methionine + 25 phenylalanine + 422 Pi + 16 proline + 30 serine + 29 threonine + 3 tryptophan + 9 tyrosine + 24 valine  (lysosome)
   Genes: CTSA or CTSG or LGMN or CTSZ or CTSH or CTSC or CTSD or NAPSA or CTSL or CTSV or CTSK or CTSS or CTSB or TPP1 or CTSW or CTSF or CTSE or CTSO Closed in the default model.

5. MAR05262
   antitrypsin + 417 ATP + 834 H2O → 417 ADP + 26 alanine + 7 arginine + 19 asparagine + 24 aspartate + 3 cysteine + 32 glutamate + 18 glutamine + 24 glycine + 432 H+ + 13 histidine + 20 isoleucine + 51 leucine + 34 lysine + 10 methionine + 27 phenylalanine + 417 Pi + 19 proline + 25 serine + 30 threonine + 3 tryptophan + 6 tyrosine + 27 valine  (cytosol) Closed in the default model.

6. MAR05263
   antitrypsin + 417 ATP + 834 H2O → 417 ADP + 26 alanine + 7 arginine + 19 asparagine + 24 aspartate + 3 cysteine + 32 glutamate + 18 glutamine + 24 glycine + 432 H+ + 13 histidine + 20 isoleucine + 51 leucine + 34 lysine + 10 methionine + 27 phenylalanine + 417 Pi + 19 proline + 25 serine + 30 threonine + 3 tryptophan + 6 tyrosine + 27 valine  (lysosome)
   Genes: CTSA or CTSG or LGMN or CTSZ or CTSH or CTSC or CTSD or NAPSA or CTSL or CTSV or CTSK or CTSS or CTSB or TPP1 or CTSW or CTSF or CTSE or CTSO Closed in the default model.

7. MAR05264
   apoB100 + 4560 ATP + 9120 H2O → 4560 ADP + 275 alanine + 150 arginine + 247 asparagine + 233 aspartate + 25 cysteine + 298 glutamate + 230 glutamine + 207 glycine + 4584 H+ + 115 histidine + 285 isoleucine + 533 leucine + 357 lysine + 79 methionine + 224 phenylalanine + 4560 Pi + 171 proline + 392 serine + 300 threonine + 37 tryptophan + 151 tyrosine + 252 valine  (cytosol) Closed in the default model.

8. MAR05265
   apoB100 + 4560 ATP + 9120 H2O → 4560 ADP + 275 alanine + 150 arginine + 247 asparagine + 233 aspartate + 25 cysteine + 298 glutamate + 230 glutamine + 207 glycine + 4584 H+ + 115 histidine + 285 isoleucine + 533 leucine + 357 lysine + 79 methionine + 224 phenylalanine + 4560 Pi + 171 proline + 392 serine + 300 threonine + 37 tryptophan + 151 tyrosine + 252 valine  (lysosome)
   Genes: CTSA or CTSG or LGMN or CTSZ or CTSH or CTSC or CTSD or NAPSA or CTSL or CTSV or CTSK or CTSS or CTSB or TPP1 or CTSW or CTSF or CTSE or CTSO

9. MAR05266
   apo-[ACP] + 123 ATP + 246 H2O → 123 ADP + 11 alanine + 9 arginine + asparagine + 8 aspartate + 2 cysteine + 5 glutamate + 7 glutamine + 6 glycine + 123 H+ + histidine + 4 isoleucine + 20 leucine + 4 lysine + 5 methionine + 3 phenylalanine + 123 Pi + 9 proline + 8 serine + 6 threonine + 4 tyrosine + 11 valine  (cytosol) Closed in the default model.

10. MAR05267
   86 ATP + 172 H2O + mitoApo-[ACP] → 86 ADP + 3 alanine + arginine + asparagine + 13 aspartate + cysteine + 9 glutamate + 3 glutamine + 3 glycine + 100 H+ + histidine + 8 isoleucine + 10 leucine + 7 lysine + 5 methionine + 3 phenylalanine + 86 Pi + 5 proline + 3 serine + threonine + 4 tyrosine + 6 valine  (mitochondria) Closed in the default model.

11. MAR05268
   apoC1 + 82 ATP + 164 H2O → 82 ADP + 5 alanine + 4 arginine + asparagine + 4 aspartate + 8 glutamate + 3 glutamine + 3 glycine + 81 H+ + 4 isoleucine + 12 leucine + 9 lysine + 2 methionine + 4 phenylalanine + 82 Pi + 4 proline + 9 serine + 3 threonine + tryptophan + 7 valine  (cytosol) Closed in the default model.

12. MAR05269
   apoC2 + 100 ATP + 200 H2O → 100 ADP + 7 alanine + 2 arginine + asparagine + 4 aspartate + 8 glutamate + 8 glutamine + 5 glycine + 104 H+ + isoleucine + 15 leucine + 6 lysine + 3 methionine + 4 phenylalanine + 100 Pi + 5 proline + 9 serine + 10 threonine + tryptophan + 5 tyrosine + 7 valine  (cytosol) Closed in the default model.

13. MAR05270
   apoC3 + 98 ATP + 196 H2O → 98 ADP + 15 alanine + 4 arginine + 7 aspartate + 5 glutamate + 6 glutamine + 3 glycine + 100 H+ + histidine + 11 leucine + 6 lysine + 3 methionine + 4 phenylalanine + 98 Pi + 3 proline + 12 serine + 5 threonine + 3 tryptophan + 2 tyrosine + 9 valine  (cytosol) Closed in the default model.

14. MAR05271
   2673 ATP + fibrinogen + 5346 H2O → 2673 ADP + 134 alanine + 134 arginine + 138 asparagine + 176 aspartate + 48 cysteine + 186 glutamate + 110 glutamine + 262 glycine + 2747 H+ + 62 histidine + 104 isoleucine + 166 leucine + 154 lysine + 48 methionine + 98 phenylalanine + 2673 Pi + 114 proline + 278 serine + 182 threonine + 60 tryptophan + 98 tyrosine + 122 valine  (cytosol) Closed in the default model.

15. MAR05272
   2673 ATP + fibrinogen + 5346 H2O → 2673 ADP + 134 alanine + 134 arginine + 138 asparagine + 176 aspartate + 48 cysteine + 186 glutamate + 110 glutamine + 262 glycine + 2747 H+ + 62 histidine + 104 isoleucine + 166 leucine + 154 lysine + 48 methionine + 98 phenylalanine + 2673 Pi + 114 proline + 278 serine + 182 threonine + 60 tryptophan + 98 tyrosine + 122 valine  (lysosome)
   Genes: CTSA or CTSG or LGMN or CTSZ or CTSH or CTSC or CTSD or NAPSA or CTSL or CTSV or CTSK or CTSS or CTSB or TPP1 or CTSW or CTSF or CTSE or CTSO Closed in the default model.

16. MAR05273
   405 ATP + 810 H2O + haptoglobin → 405 ADP + 30 alanine + 9 arginine + 21 asparagine + 25 aspartate + 12 cysteine + 25 glutamate + 17 glutamine + 31 glycine + 411 H+ + 13 histidine + 18 isoleucine + 31 leucine + 35 lysine + 5 methionine + 8 phenylalanine + 405 Pi + 21 proline + 18 serine + 22 threonine + 8 tryptophan + 21 tyrosine + 36 valine  (cytosol) Closed in the default model.

17. MAR05274
   405 ATP + 810 H2O + haptoglobin → 405 ADP + 30 alanine + 9 arginine + 21 asparagine + 25 aspartate + 12 cysteine + 25 glutamate + 17 glutamine + 31 glycine + 411 H+ + 13 histidine + 18 isoleucine + 31 leucine + 35 lysine + 5 methionine + 8 phenylalanine + 405 Pi + 21 proline + 18 serine + 22 threonine + 8 tryptophan + 21 tyrosine + 36 valine  (lysosome)
   Genes: CTSA or CTSG or LGMN or CTSZ or CTSH or CTSC or CTSD or NAPSA or CTSL or CTSV or CTSK or CTSS or CTSB or TPP1 or CTSW or CTSF or CTSE or CTSO Closed in the default model.

18. MAR05275
   809 ATP + 1618 H2O + plasminogen → 809 ADP + 37 alanine + 42 arginine + 40 asparagine + 36 aspartate + 48 cysteine + 56 glutamate + 31 glutamine + 62 glycine + 810 H+ + 24 histidine + 22 isoleucine + 48 leucine + 49 lysine + 11 methionine + 21 phenylalanine + 809 Pi + 69 proline + 56 serine + 61 threonine + 19 tryptophan + 30 tyrosine + 48 valine  (cytosol) Closed in the default model.

19. MAR05276
   809 ATP + 1618 H2O + plasminogen → 809 ADP + 37 alanine + 42 arginine + 40 asparagine + 36 aspartate + 48 cysteine + 56 glutamate + 31 glutamine + 62 glycine + 810 H+ + 24 histidine + 22 isoleucine + 48 leucine + 49 lysine + 11 methionine + 21 phenylalanine + 809 Pi + 69 proline + 56 serine + 61 threonine + 19 tryptophan + 30 tyrosine + 48 valine  (lysosome)
   Genes: CTSA or CTSG or LGMN or CTSZ or CTSH or CTSC or CTSD or NAPSA or CTSL or CTSV or CTSK or CTSS or CTSB or TPP1 or CTSW or CTSF or CTSE or CTSO Closed in the default model.

20. MAR05277
   621 ATP + 1242 H2O + prothrombin → 621 ADP + 42 alanine + 44 arginine + 25 asparagine + 35 aspartate + 26 cysteine + 51 glutamate + 26 glutamine + 49 glycine + 634 H+ + 13 histidine + 22 isoleucine + 51 leucine + 29 lysine + 9 methionine + 21 phenylalanine + 621 Pi + 33 proline + 38 serine + 36 threonine + 14 tryptophan + 21 tyrosine + 37 valine  (cytosol) Closed in the default model.

21. MAR05278
   621 ATP + 1242 H2O + prothrombin → 621 ADP + 42 alanine + 44 arginine + 25 asparagine + 35 aspartate + 26 cysteine + 51 glutamate + 26 glutamine + 49 glycine + 634 H+ + 13 histidine + 22 isoleucine + 51 leucine + 29 lysine + 9 methionine + 21 phenylalanine + 621 Pi + 33 proline + 38 serine + 36 threonine + 14 tryptophan + 21 tyrosine + 37 valine  (lysosome)
   Genes: CTSA or CTSG or LGMN or CTSZ or CTSH or CTSC or CTSD or NAPSA or CTSL or CTSV or CTSK or CTSS or CTSB or TPP1 or CTSW or CTSF or CTSE or CTSO Closed in the default model.

22. MAR05279
   MAM00186c + 697 ATP + 1394 H2O → 697 ADP + 61 alanine + 27 arginine + 34 asparagine + 45 aspartate + 40 cysteine + 42 glutamate + 17 glutamine + 52 glycine + 699 H+ + 19 histidine + 15 isoleucine + 65 leucine + 58 lysine + 10 methionine + 28 phenylalanine + 697 Pi + 32 proline + 41 serine + 30 threonine + 8 tryptophan + 26 tyrosine + 48 valine  (cytosol) Closed in the default model.

23. MAR05280
   MAM00186l + 697 ATP + 1394 H2O → 697 ADP + 61 alanine + 27 arginine + 34 asparagine + 45 aspartate + 40 cysteine + 42 glutamate + 17 glutamine + 52 glycine + 699 H+ + 19 histidine + 15 isoleucine + 65 leucine + 58 lysine + 10 methionine + 28 phenylalanine + 697 Pi + 32 proline + 41 serine + 30 threonine + 8 tryptophan + 26 tyrosine + 48 valine  (lysosome)
   Genes: CTSA or CTSG or LGMN or CTSZ or CTSH or CTSC or CTSD or NAPSA or CTSL or CTSV or CTSK or CTSS or CTSB or TPP1 or CTSW or CTSF or CTSE or CTSO Closed in the default model.

24. MAR05281
   apoE + 316 ATP + 632 H2O → 316 ADP + 39 alanine + 34 arginine + asparagine + 11 aspartate + 2 cysteine + 40 glutamate + 32 glutamine + 18 glycine + 320 H+ + 2 histidine + 2 isoleucine + 41 leucine + 13 lysine + 8 methionine + 4 phenylalanine + 316 Pi + 8 proline + 14 serine + 12 threonine + 8 tryptophan + 4 tyrosine + 24 valine  (cytosol) Closed in the default model.

25. MAR05282
   apoE + 316 ATP + 632 H2O → 316 ADP + 39 alanine + 34 arginine + asparagine + 11 aspartate + 2 cysteine + 40 glutamate + 32 glutamine + 18 glycine + 320 H+ + 2 histidine + 2 isoleucine + 41 leucine + 13 lysine + 8 methionine + 4 phenylalanine + 316 Pi + 8 proline + 14 serine + 12 threonine + 8 tryptophan + 4 tyrosine + 24 valine  (lysosome)
   Genes: CTSA or CTSG or LGMN or CTSZ or CTSH or CTSC or CTSD or NAPSA or CTSL or CTSV or CTSK or CTSS or CTSB or TPP1 or CTSW or CTSF or CTSE or CTSO Closed in the default model.

26. MAR05283
   apoA1 + 266 ATP + 532 H2O → 266 ADP + 23 alanine + 17 arginine + 5 asparagine + 16 aspartate + 30 glutamate + 19 glutamine + 11 glycine + 273 H+ + 6 histidine + 41 leucine + 22 lysine + 4 methionine + 8 phenylalanine + 266 Pi + 10 proline + 16 serine + 12 threonine + 5 tryptophan + 7 tyrosine + 15 valine  (cytosol) Closed in the default model.

27. MAR05284
   apoA1 + 266 ATP + 532 H2O → 266 ADP + 23 alanine + 17 arginine + 5 asparagine + 16 aspartate + 30 glutamate + 19 glutamine + 11 glycine + 273 H+ + 6 histidine + 41 leucine + 22 lysine + 4 methionine + 8 phenylalanine + 266 Pi + 10 proline + 16 serine + 12 threonine + 5 tryptophan + 7 tyrosine + 15 valine  (lysosome)
   Genes: CTSA or CTSG or LGMN or CTSZ or CTSH or CTSC or CTSD or NAPSA or CTSL or CTSV or CTSK or CTSS or CTSB or TPP1 or CTSW or CTSF or CTSE or CTSO Closed in the default model.

28. MAR05285
   284 ATP + 568 H2O + STAR → 284 ADP + 21 alanine + 20 arginine + 11 asparagine + 10 aspartate + 5 cysteine + 22 glutamate + 17 glutamine + 21 glycine + 277 H+ + 6 histidine + 10 isoleucine + 31 leucine + 19 lysine + 12 methionine + 6 phenylalanine + 284 Pi + 12 proline + 20 serine + 12 threonine + 5 tryptophan + 4 tyrosine + 21 valine  (lysosome)
   Genes: CTSA or CTSG or LGMN or CTSZ or CTSH or CTSC or CTSD or NAPSA or CTSL or CTSV or CTSK or CTSS or CTSB or TPP1 or CTSW or CTSF or CTSE or CTSO Closed in the default model.

29. MAR05286
   192 ATP + GM2A + 384 H2O → 192 ADP + 10 alanine + 4 arginine + 3 asparagine + 9 aspartate + 8 cysteine + 11 glutamate + 4 glutamine + 13 glycine + 197 H+ + 3 histidine + 12 isoleucine + 28 leucine + 11 lysine + 4 methionine + 5 phenylalanine + 192 Pi + 19 proline + 20 serine + 10 threonine + 3 tryptophan + 4 tyrosine + 12 valine  (lysosome)
   Genes: CTSA or CTSG or LGMN or CTSZ or CTSH or CTSC or CTSD or NAPSA or CTSL or CTSV or CTSK or CTSS or CTSB or TPP1 or CTSW or CTSF or CTSE or CTSO Closed in the default model.

30. MAR05287
   apocytochrome-C + 324 ATP + 648 H2O → 324 ADP + 38 alanine + 23 arginine + 5 asparagine + 14 aspartate + 6 cysteine + 15 glutamate + 7 glutamine + 28 glycine + 316 H+ + 10 histidine + 6 isoleucine + 37 leucine + 14 lysine + 14 methionine + 10 phenylalanine + 324 Pi + 26 proline + 25 serine + 10 threonine + 3 tryptophan + 14 tyrosine + 20 valine  (lysosome)
   Genes: CTSA or CTSG or LGMN or CTSZ or CTSH or CTSC or CTSD or NAPSA or CTSL or CTSV or CTSK or CTSS or CTSB or TPP1 or CTSW or CTSF or CTSE or CTSO Closed in the default model.

31. MAR05288, EC 4.2.1.134
   349 ATP + glycogenin + 698 H2O → 349 ADP + 22 alanine + 12 arginine + 12 asparagine + 26 aspartate + 6 cysteine + 15 glutamate + 14 glutamine + 18 glycine + 360 H+ + 9 histidine + 12 isoleucine + 39 leucine + 18 lysine + 8 methionine + 20 phenylalanine + 349 Pi + 15 proline + 31 serine + 25 threonine + 7 tryptophan + 13 tyrosine + 28 valine  (cytosol)
   Genes: HACD1 or HACD2
   Evidence: PMID 10395894, 10721716, 15489334, 8602861, 8661012 Closed in the default model.

32. MAR05290
   apoB48 + 4562 ATP + 9124 H2O → 4562 ADP + 276 alanine + 150 arginine + 245 asparagine + 234 aspartate + 24 cysteine + 297 glutamate + 231 glutamine + 207 glycine + 4587 H+ + 114 histidine + 287 isoleucine + 536 leucine + 356 lysine + 79 methionine + 224 phenylalanine + 4562 Pi + 171 proline + 393 serine + 299 threonine + 37 tryptophan + 153 tyrosine + 250 valine  (lysosome)
   Genes: CTSA or CTSG or LGMN or CTSZ or CTSH or CTSC or CTSD or NAPSA or CTSL or CTSV or CTSK or CTSS or CTSB or TPP1 or CTSW or CTSF or CTSE or CTSO Closed in the default model.

33. MAR05291
   474 ATP + 948 H2O + LPL → 474 ADP + 34 alanine + 22 arginine + 20 asparagine + 22 aspartate + 10 cysteine + 31 glutamate + 13 glutamine + 32 glycine + 470 H+ + 16 histidine + 25 isoleucine + 38 leucine + 35 lysine + 7 methionine + 21 phenylalanine + 474 Pi + 20 proline + 43 serine + 25 threonine + 9 tryptophan + 17 tyrosine + 35 valine  (lysosome) Closed in the default model.

34. MAR09817
   104 ATP + 208 H2O + thioredoxin → 104 ADP + 8 alanine + 3 asparagine + 7 aspartate + 5 cysteine + 10 glutamate + 5 glutamine + 5 glycine + 109 H+ + histidine + 4 isoleucine + 6 leucine + 12 lysine + 3 methionine + 9 phenylalanine + 104 Pi + 3 proline + 7 serine + 4 threonine + tryptophan + tyrosine + 11 valine  (cytosol) Closed in the default model.

35. MAR09818
   165 ATP + 330 H2O + mitothioredoxin → 165 ADP + 11 alanine + 9 arginine + 4 asparagine + 12 aspartate + 3 cysteine + 6 glutamate + 10 glutamine + 10 glycine + 163 H+ + 3 histidine + 9 isoleucine + 15 leucine + 11 lysine + 4 methionine + 6 phenylalanine + 165 Pi + 12 proline + 8 serine + 12 threonine + 2 tryptophan + 2 tyrosine + 17 valine  (cytosol) Closed in the default model.

Genes: ALB, CTSA, CTSG, LGMN, CTSZ, CTSH, CTSC, CTSD, NAPSA, CTSL, CTSV, CTSK, CTSS, CTSB, TPP1, CTSW, CTSF, CTSE, CTSO, HACD1, HACD2

Subsystem: Protein degradation